Cardiolipin Biosynthesis CL(18:0/20:5(5Z,8Z,11Z,14Z,17Z)/22:6(4Z,7Z,10Z,13Z,16Z,19Z)/22:5(7Z,10Z,13Z,16Z,19Z)) (SMP0290756)

Organism: Mus musculus
Category: Metabolite Pathway / Metabolic

Summary
Cardiolipin (CL) is an important component of the inner mitochondrial membrane where it constitutes about 20% of the total lipid composition. It is essential for the optimal function of numerous enzymes that are involved in mitochondrial energy metabolism (Wikipedia). Cardiolipin biosynthesis occurs mainly in the mitochondria, but there also exists an alternative synthesis route for CDP-diacylglycerol that takes place in the endoplasmic reticulum. This second route may supplement this pathway. All membrane-localized enzymes are coloured dark green in the image. First, dihydroxyacetone phosphate (or glycerone phosphate) from glycolysis is used by the cytosolic enzyme glycerol-3-phosphate dehydrogenase [NAD(+)] to synthesize sn-glycerol 3-phosphate. Second, the mitochondrial outer membrane enzyme glycerol-3-phosphate acyltransferase esterifies an acyl-group to the sn-1 position of sn-glycerol 3-phosphate to form 1-acyl-sn-glycerol 3-phosphate (lysophosphatidic acid or LPA). Third, the enzyme 1-acyl-sn-glycerol-3-phosphate acyltransferase converts LPA into phosphatidic acid (PA or 1,2-diacyl-sn-glycerol 3-phosphate) by esterifying an acyl-group to the sn-2 position of the glycerol backbone. PA is then transferred to the inner mitochondrial membrane to continue cardiolipin synthesis. Fourth, magnesium-dependent phosphatidate cytidylyltransferase catalyzes the conversion of PA into CDP-diacylglycerol. Fifth, CDP-diacylglycerol--glycerol-3-phosphate 3-phosphatidyltransferase synthesizes phosphatidylglycerophosphate (PGP). Sixth, phosphatidylglycerophosphatase and protein-tyrosine phosphatase dephosphorylates PGP to form phosphatidylglycerol (PG). Last, cardiolipin synthase catalyzes the synthesis of cardiolipin by transferring a phosphatidyl group from a second CDP-diacylglycerol to PG. It requires a divalent metal cation cofactor.

Reactions among these elements
1. Dihydroxyacetone phosphate + NADH => Glycerol 3-phosphate + NAD; catalyst: Glycerol-3-phosphate dehydrogenase [NAD(+)], cytoplasmic (Gpd1)
2. CDP-DG(18:0/20:5(5Z,8Z,11Z,14Z,17Z)) + Glycerol 3-phosphate => PGP(18:0/20:5(5Z,8Z,11Z,14Z,17Z)) + Cytidine monophosphate; catalyst: CDP-diacylglycerol--glycerol-3-phosphate 3-phosphatidyltransferase, mitochondrial
3. LysoPA(18:0/0:0) + Eicosapentaenoyl-CoA => Coenzyme A + PA(18:0/20:5(5Z,8Z,11Z,14Z,17Z)); catalyst: 1-Acyl-sn-glycerol-3-phosphate acyltransferase epsilon

Proteins
Glycerol-3-phosphate dehydrogenase [NAD(+)], cytoplasmic (Gpd1, P13707); Glycerol-3-phosphate dehydrogenase [NAD(+)], cytoplasmic (Gpd1, Q5DTS5); 1-Acyl-sn-glycerol-3-phosphate acyltransferase epsilon (Agpat5, Q9D1E8); 1-acyl-sn-glycerol-3-phosphate acyltransferase epsilon (Agpat5, Q8CGN6); Phosphatidate cytidylyltransferase 2 (Cds2, Q99L43); Phosphatidate cytidylyltransferase 2 (Cds2, Q6NSU1); CDP-diacylglycerol--glycerol-3-phosphate 3-phosphatidyltransferase, mitochondrial (Pgs1, Q8BHF7); CDP-diacylglycerol--glycerol-3-phosphate 3-phosphatidyltransferase, mitochondrial (Pgs1, Q8R4R7); Phosphatidylglycerophosphatase and protein-tyrosine phosphatase 1 (Ptpmt1, Q66GT5); Phosphatidylglycerophosphatase and protein-tyrosine phosphatase 1 (Ptpmt1, Q9D622); Glycerol-3-phosphate acyltransferase; Cardiolipin synthase

Genes in the diagram
Gpam, Crls1

Metabolites
CDP-DG(18:0/20:5(5Z,8Z,11Z,14Z,17Z)); CDP-DG(22:6(4Z,7Z,10Z,13Z,16Z,19Z)/22:5(7Z,10Z,13Z,16Z,19Z)); Coenzyme A; Cytidine monophosphate; Cytidine triphosphate; Dihydroxyacetone phosphate; Eicosapentaenoyl-CoA; Glycerol 3-phosphate; Heptadecanoyl-CoA; Hydrogen Ion; LysoPA(18:0/0:0); NAD; NADH; PA(18:0/20:5(5Z,8Z,11Z,14Z,17Z)); PG(16:0/16:0); PGP(18:0/20:5(5Z,8Z,11Z,14Z,17Z)); Phosphate; Pyrophosphate; Water

References
PMID 3027100, PMID 3755721, PMID 3015943, PMID 1721057, PMID 16682971, PMID 16141072